# Fatty acid biosynthesis - Oceanimonas sp. AH20CE76
KEGG pathway ocj00061
Organism: Oceanimonas sp. AH20CE76 (Prokaryotes > Bacteria > other Gammaproteobacteria > Oceanimonas)
Genes are placed on KEGG's reference pathway by orthology. The organism may not use every step.
Only part of this genome's gene assignments is listed here.
Class: Metabolism > Lipid metabolism

Fatty acid biosynthesis, elongation (module M00083, complete in this genome)
1. Acetyl-[acyl-carrier protein] + Malonyl-[acyl-carrier protein] => Acetoacetyl-[acp]. Acetyl-[acyl-carrier protein] + Malonyl-[acyl-carrier protein] <=> Acetoacetyl-[acp] + CO2 + Acyl-carrier protein (R04355, EC 2.3.1.179, 2.3.1.41). Catalysed by 3-oxoacyl-[acyl-carrier-protein] synthase I: fabB (N2M06_09470); 3-oxoacyl-[acyl-carrier-protein] synthase II: fabF (N2M06_08280).
2. Acetoacetyl-[acp] <=> (3R)-3-Hydroxybutanoyl-[acyl-carrier protein]. Reaction R04533.
3. (3R)-3-Hydroxybutanoyl-[acyl-carrier protein] <=> But-2-enoyl-[acyl-carrier protein]. (3R)-3-Hydroxybutanoyl-[acyl-carrier protein] <=> But-2-enoyl-[acyl-carrier protein] + H2O (R04428, EC 4.2.1.59). Catalysed by 3-hydroxyacyl-[acyl-carrier protein] dehydratase / trans-2-decenoyl-[acyl-carrier protein] isomerase: fabA (N2M06_07745).
4. But-2-enoyl-[acyl-carrier protein] <=> Butyryl-[acp]. Reaction R04429 or R04430.
5. Butyryl-[acp] + Malonyl-[acyl-carrier protein] => 3-Oxohexanoyl-[acp]. Butyryl-[acp] + Malonyl-[acyl-carrier protein] <=> 3-Oxohexanoyl-[acp] + CO2 + Acyl-carrier protein (R04952, EC 2.3.1.179, 2.3.1.41). Catalysed by 3-oxoacyl-[acyl-carrier-protein] synthase I: fabB; 3-oxoacyl-[acyl-carrier-protein] synthase II: fabF.
6. 3-Oxohexanoyl-[acp] <=> (3R)-3-Hydroxyhexanoyl-[acyl-carrier protein]. Reaction R04953.
7. (3R)-3-Hydroxyhexanoyl-[acyl-carrier protein] <=> trans-Hex-2-enoyl-[acp]. (3R)-3-Hydroxyhexanoyl-[acyl-carrier protein] <=> trans-Hex-2-enoyl-[acp] + H2O (R04954, EC 4.2.1.59). Catalysed by 3-hydroxyacyl-[acyl-carrier protein] dehydratase / trans-2-decenoyl-[acyl-carrier protein] isomerase: fabA.
8. trans-Hex-2-enoyl-[acp] <=> Hexanoyl-[acp]. Reaction R04955 or R04956.
9. Hexanoyl-[acp] + Malonyl-[acyl-carrier protein] => 3-Oxooctanoyl-[acp]. Hexanoyl-[acp] + Malonyl-[acyl-carrier protein] <=> 3-Oxooctanoyl-[acp] + CO2 + Acyl-carrier protein (R04957, EC 2.3.1.179, 2.3.1.41). Catalysed by 3-oxoacyl-[acyl-carrier-protein] synthase I: fabB; 3-oxoacyl-[acyl-carrier-protein] synthase II: fabF.
10. 3-Oxooctanoyl-[acp] <=> (3R)-3-Hydroxyoctanoyl-[acyl-carrier protein]. Reaction R04536.
11. (3R)-3-Hydroxyoctanoyl-[acyl-carrier protein] <=> trans-Oct-2-enoyl-[acp]. (3R)-3-Hydroxyoctanoyl-[acyl-carrier protein] <=> trans-Oct-2-enoyl-[acp] + H2O (R04537, EC 4.2.1.59). Catalysed by 3-hydroxyacyl-[acyl-carrier protein] dehydratase / trans-2-decenoyl-[acyl-carrier protein] isomerase: fabA.
12. trans-Oct-2-enoyl-[acp] <=> Octanoyl-[acp]. Reaction R04958 or R04959.
13. Octanoyl-[acp] + Malonyl-[acyl-carrier protein] => 3-Oxodecanoyl-[acp]. Octanoyl-[acp] + Malonyl-[acyl-carrier protein] <=> 3-Oxodecanoyl-[acp] + CO2 + Acyl-carrier protein (R04960, EC 2.3.1.179, 2.3.1.41). Catalysed by 3-oxoacyl-[acyl-carrier-protein] synthase I: fabB; 3-oxoacyl-[acyl-carrier-protein] synthase II: fabF.
14. 3-Oxodecanoyl-[acp] <=> (3R)-3-Hydroxydecanoyl-[acyl-carrier protein]. Reaction R04534.
15. (3R)-3-Hydroxydecanoyl-[acyl-carrier protein] <=> trans-Dec-2-enoyl-[acp]. (3R)-3-Hydroxydecanoyl-[acyl-carrier protein] <=> trans-Dec-2-enoyl-[acp] + H2O (R04535, EC 4.2.1.59). Catalysed by 3-hydroxyacyl-[acyl-carrier protein] dehydratase / trans-2-decenoyl-[acyl-carrier protein] isomerase: fabA.
16. trans-Dec-2-enoyl-[acp] <=> Decanoyl-[acp]. Reaction R04961 or R04962.
17. Decanoyl-[acp] + Malonyl-[acyl-carrier protein] => 3-Oxododecanoyl-[acp]. Decanoyl-[acp] + Malonyl-[acyl-carrier protein] <=> 3-Oxododecanoyl-[acp] + CO2 + Acyl-carrier protein (R04963, EC 2.3.1.179, 2.3.1.41). Catalysed by 3-oxoacyl-[acyl-carrier-protein] synthase I: fabB; 3-oxoacyl-[acyl-carrier-protein] synthase II: fabF.
18. 3-Oxododecanoyl-[acp] <=> (3R)-3-Hydroxydodecanoyl-[acyl-carrier protein]. Reaction R04964.
19. (3R)-3-Hydroxydodecanoyl-[acyl-carrier protein] <=> trans-Dodec-2-enoyl-[acp]. (3R)-3-Hydroxydodecanoyl-[acyl-carrier protein] <=> trans-Dodec-2-enoyl-[acp] + H2O (R04965, EC 4.2.1.59). Catalysed by 3-hydroxyacyl-[acyl-carrier protein] dehydratase / trans-2-decenoyl-[acyl-carrier protein] isomerase: fabA.
20. trans-Dodec-2-enoyl-[acp] <=> Dodecanoyl-[acyl-carrier protein]. Reaction R04724 or R04725.
21. Dodecanoyl-[acyl-carrier protein] + Malonyl-[acyl-carrier protein] => 3-Oxotetradecanoyl-[acp]. Dodecanoyl-[acyl-carrier protein] + Malonyl-[acyl-carrier protein] <=> 3-Oxotetradecanoyl-[acp] + CO2 + Acyl-carrier protein (R04726, EC 2.3.1.179, 2.3.1.41). Catalysed by 3-oxoacyl-[acyl-carrier-protein] synthase I: fabB; 3-oxoacyl-[acyl-carrier-protein] synthase II: fabF.
22. 3-Oxotetradecanoyl-[acp] <=> (3R)-3-Hydroxytetradecanoyl-[acyl-carrier protein]. Reaction R04566.
23. (3R)-3-Hydroxytetradecanoyl-[acyl-carrier protein] <=> trans-Tetradec-2-enoyl-[acp]. (3R)-3-Hydroxytetradecanoyl-[acyl-carrier protein] <=> trans-Tetradec-2-enoyl-[acp] + H2O (R04568, EC 4.2.1.59). Catalysed by 3-hydroxyacyl-[acyl-carrier protein] dehydratase / trans-2-decenoyl-[acyl-carrier protein] isomerase: fabA.
24. trans-Tetradec-2-enoyl-[acp] <=> Tetradecanoyl-[acp]. Reaction R04966 or R04967.
25. Tetradecanoyl-[acp] + Malonyl-[acyl-carrier protein] => 3-Oxohexadecanoyl-[acp]. Tetradecanoyl-[acp] + Malonyl-[acyl-carrier protein] <=> 3-Oxohexadecanoyl-[acp] + CO2 + Acyl-carrier protein (R04968, EC 2.3.1.179, 2.3.1.41). Catalysed by 3-oxoacyl-[acyl-carrier-protein] synthase I: fabB; 3-oxoacyl-[acyl-carrier-protein] synthase II: fabF.
26. 3-Oxohexadecanoyl-[acp] <=> (3R)-3-Hydroxypalmitoyl-[acyl-carrier protein]. Reaction R04543.
27. (3R)-3-Hydroxypalmitoyl-[acyl-carrier protein] <=> trans-Hexadec-2-enoyl-[acp]. (3R)-3-Hydroxypalmitoyl-[acyl-carrier protein] <=> trans-Hexadec-2-enoyl-[acp] + H2O (R04544, EC 4.2.1.59). Catalysed by 3-hydroxyacyl-[acyl-carrier protein] dehydratase / trans-2-decenoyl-[acyl-carrier protein] isomerase: fabA.
28. trans-Hexadec-2-enoyl-[acp] <=> Hexadecanoyl-[acp]. Reaction R04969 or R04970.

Further reactions
* Acetyl-CoA <=> Malonyl-CoA. ATP + Acetyl-CoA + HCO3- <=> ADP + Orthophosphate + Malonyl-CoA (R00742, EC 6.4.1.2). Catalysed by acetyl-CoA carboxylase, biotin carboxylase subunit: accC (N2M06_12205); acetyl-CoA carboxylase carboxyl transferase subunit beta: accD (N2M06_09445); acetyl-CoA carboxylase biotin carboxyl carrier protein: accB (N2M06_12200).
* Acyl-[acyl-carrier protein] + Malonyl-[acyl-carrier protein] => 3-Oxoacyl-[acyl-carrier protein]. Acyl-[acyl-carrier protein] + Malonyl-[acyl-carrier protein] <=> 3-Oxoacyl-[acyl-carrier protein] + CO2 + Acyl-carrier protein (R02768, EC 2.3.1.179, 2.3.1.41). Catalysed by 3-oxoacyl-[acyl-carrier-protein] synthase I: fabB; 3-oxoacyl-[acyl-carrier-protein] synthase II: fabF.
* (3R)-3-Hydroxyacyl-[acyl-carrier protein] <=> trans-2,3-Dehydroacyl-[acyl-carrier protein]. (3R)-3-Hydroxyacyl-[acyl-carrier protein] <=> trans-2,3-Dehydroacyl-[acyl-carrier protein] + H2O (R10208, EC 4.2.1.59). Catalysed by 3-hydroxyacyl-[acyl-carrier protein] dehydratase / trans-2-decenoyl-[acyl-carrier protein] isomerase: fabA.
* Hexadecanoyl-[acp] + Malonyl-[acyl-carrier protein] => 3-Oxostearoyl-[acp]. Hexadecanoyl-[acp] + Malonyl-[acyl-carrier protein] <=> 3-Oxostearoyl-[acp] + Acyl-carrier protein + CO2 (R07762, EC 2.3.1.179, 2.3.1.41). Catalysed by 3-oxoacyl-[acyl-carrier-protein] synthase I: fabB; 3-oxoacyl-[acyl-carrier-protein] synthase II: fabF.
* trans-Dec-2-enoyl-[acp] <=> cis-Dec-3-enoyl-[acp] (R07639, EC 5.3.3.14). Catalysed by 3-hydroxyacyl-[acyl-carrier protein] dehydratase / trans-2-decenoyl-[acyl-carrier protein] isomerase: fabA.

Modules complete in this genome
* Fatty acid biosynthesis, elongation (M00083)
